Pathway: C5-Branched dibasic acid metabolism - Lactococcus sp. KTH0-1S
KEGG pathway lakt00660
Organism: Lactococcus sp. KTH0-1S (Prokaryotes > Bacteria > Bacilli > Lactococcus)
The steps and any description are KEGG's general ones. This genome's genes are matched to them by orthology.
Only part of this genome's gene assignments is listed here.
Class: Metabolism > Carbohydrate metabolism

Reactions
  (R)-2-Methylmalate <=> 2-Methylmaleate. (R)-2-Methylmalate <=> 2-Methylmaleate + H2O (R03896, EC 4.2.1.35). Catalysed by 3-isopropylmalate/(R)-2-methylmalate dehydratase small subunit: leuD (ACRYLU_05840).
  2-Methylmaleate <=> D-erythro-3-Methylmalate. 2-Methylmaleate + H2O <=> D-erythro-3-Methylmalate (R03898, EC 4.2.1.35). Catalysed by 3-isopropylmalate/(R)-2-methylmalate dehydratase small subunit: leuD.
  D-erythro-3-Methylmalate <=> 2-Oxobutanoate. 2-Oxobutanoate + CO2 + NADH + H+ <=> D-erythro-3-Methylmalate + NAD+ (R00994, EC 1.1.1.85). Catalysed by 3-isopropylmalate dehydrogenase: leuB (ACRYLU_05830).
  Pyruvate => (S)-2-Acetolactate. (S)-2-Acetolactate + CO2 <=> 2 Pyruvate (R00226, EC 2.2.1.6). Catalysed by acetolactate synthase I/III small subunit: ilvN (ACRYLU_05860).
